Pathway: Glycine, serine and threonine metabolism - Klebsiella pneumoniae subsp. pneumoniae NTUH-K2044 (serotype K1)
KEGG pathway kpu00260
Organism: Klebsiella pneumoniae subsp. pneumoniae NTUH-K2044 (serotype K1) (Prokaryotes > Bacteria > Enterobacteria > Klebsiella)
Derived from the reference map by orthology, which does not show that the pathway is active here.
Class: Metabolism > Amino acid metabolism

[Threonine biosynthesis, aspartate => homoserine => threonine (module M00018, complete in this genome)]
1) L-Aspartate => 4-Phospho-L-aspartate. ATP + L-Aspartate <=> ADP + 4-Phospho-L-aspartate (R00480, EC 2.7.2.4). Catalysed by aspartate kinase: lysC (KP1_0263); bifunctional aspartokinase / homoserine dehydrogenase 1: thrA (KP1_0820); bifunctional aspartokinase / homoserine dehydrogenase 2: metL (KP1_0096).
2) 4-Phospho-L-aspartate => L-Aspartate 4-semialdehyde. L-Aspartate 4-semialdehyde + Orthophosphate + NADP+ <=> 4-Phospho-L-aspartate + NADPH + H+ (R02291, EC 1.2.1.11). Catalysed by aspartate-semialdehyde dehydrogenase: asd (KP1_5132), KP1_2822.
3) L-Aspartate 4-semialdehyde <=> L-Homoserine. L-Homoserine + NAD+ <=> L-Aspartate 4-semialdehyde + NADH + H+ (R01773, EC 1.1.1.3). Catalysed by bifunctional aspartokinase / homoserine dehydrogenase 1: thrA; bifunctional aspartokinase / homoserine dehydrogenase 2: metL. Alternatively: L-Homoserine + NADP+ <=> L-Aspartate 4-semialdehyde + NADPH + H+ (R01775, EC 1.1.1.3). Catalysed by bifunctional aspartokinase / homoserine dehydrogenase 1: thrA; bifunctional aspartokinase / homoserine dehydrogenase 2: metL.
4) L-Homoserine => O-Phospho-L-homoserine. ATP + L-Homoserine <=> ADP + O-Phospho-L-homoserine (R01771, EC 2.7.1.39). Catalysed by homoserine kinase: thrB (KP1_0822).
5) O-Phospho-L-homoserine => L-Threonine. O-Phospho-L-homoserine + H2O <=> L-Threonine + Orthophosphate (R01466, EC 4.2.3.1). Catalysed by threonine synthase: thrC (KP1_0823).

[Serine biosynthesis, glycerate-3P => serine (module M00020, complete in this genome)]
1) 3-Phospho-D-glycerate <=> 3-Phosphonooxypyruvate. 3-Phospho-D-glycerate + NAD+ <=> 3-Phosphonooxypyruvate + NADH + H+ (R01513, EC 1.1.1.95). Catalysed by D-3-phosphoglycerate dehydrogenase / 2-oxoglutarate reductase: KP1_1587, serA (KP1_4635), KP1_1109, KP1_2666.
2) 3-Phosphonooxypyruvate <=> O-Phospho-L-serine. O-Phospho-L-serine + 2-Oxoglutarate <=> 3-Phosphonooxypyruvate + L-Glutamate (R04173, EC 2.6.1.52). Catalysed by phosphoserine aminotransferase: serC (KP1_1906).
3) O-Phospho-L-serine => L-Serine. O-Phospho-L-serine + H2O <=> L-Serine + Orthophosphate (R00582, EC 3.1.3.3). Catalysed by phosphoserine phosphatase: serB (KP1_0804).

[Betaine biosynthesis, choline => betaine (module M00555, complete in this genome)]
1) Choline => Betaine aldehyde. Choline + Acceptor <=> Betaine aldehyde + Reduced acceptor (R01025, EC 1.1.99.1). Catalysed by choline dehydrogenase: betA (KP1_1528).
2) Betaine aldehyde => Betaine. Betaine aldehyde + NAD+ + H2O <=> Betaine + NADH + 2 H+ (R02565, EC 1.2.1.8). Catalysed by betaine-aldehyde dehydrogenase: betB (KP1_1529). Alternatively: Betaine aldehyde + NADP+ + H2O <=> Betaine + NADPH + 2 H+ (R02566, EC 1.2.1.8). Catalysed by betaine-aldehyde dehydrogenase: betB.

[Glycine cleavage system (module M00621, complete in this genome)]
1) Glycine + Lipoylprotein <=> [Protein]-S8-aminomethyldihydrolipoyllysine + CO2 (R03425, EC 1.4.4.2). Catalysed by glycine cleavage system P protein (glycine dehydrogenase): gcvP (KP1_4625).
2) [Protein]-S8-aminomethyldihydrolipoyllysine + Tetrahydrofolate <=> Dihydrolipoylprotein + 5,10-Methylenetetrahydrofolate + Ammonia (R04125, EC 2.1.2.10). Catalysed by glycine cleavage system T protein (aminomethyltransferase): gcvT (KP1_4628).
3) Dihydrolipoylprotein => Lipoylprotein. Dihydrolipoylprotein + NAD+ <=> Lipoylprotein + NADH + H+ (R03815, EC 1.8.1.4). Catalysed by dihydrolipoyl dehydrogenase: acoD (KP1_1116), lpdA (KP1_0944).
4) From the substrate of step 2: Glycine + Tetrahydrofolate => Ammonia + 5,10-Methylenetetrahydrofolate. Glycine + Tetrahydrofolate + NAD+ <=> 5,10-Methylenetetrahydrofolate + Ammonia + CO2 + NADH + H+ (R01221, EC 1.4.1.27). Catalysed by glycine cleavage system P protein (glycine dehydrogenase): gcvP; dihydrolipoyl dehydrogenase: acoD, lpdA; glycine cleavage system T protein (aminomethyltransferase): gcvT; glycine cleavage system H protein: gcvH (KP1_4626).

[Cysteine biosynthesis, homocysteine + serine => cysteine (module M00338, complete in this genome)]
1) L-Serine + L-Homocysteine => L-Cystathionine. L-Serine + L-Homocysteine <=> L-Cystathionine + H2O (R01290, EC 4.2.1.22). Catalysed by cystathionine beta-synthase: KP1_4684.
2) L-Cystathionine <=> L-Cysteine. L-Cystathionine + H2O <=> L-Cysteine + Ammonia + 2-Oxobutanoate (R01001, EC 4.4.1.1). Catalysed by cystathionine gamma-lyase: metB (KP1_4685).

[Further reactions]
L-Aspartate 4-semialdehyde => L-2,4-Diaminobutanoate. L-Glutamate + L-Aspartate 4-semialdehyde <=> 2-Oxoglutarate + L-2,4-Diaminobutanoate (R06977, EC 2.6.1.76). Catalysed by diaminobutyrate-2-oxoglutarate transaminase: KP1_2852.
Glycine <=> L-Serine. 5,10-Methylenetetrahydrofolate + Glycine + H2O <=> Tetrahydrofolate + L-Serine (R00945, EC 2.1.2.1). Catalysed by glycine hydroxymethyltransferase: glyA (KP1_4130).
L-Serine => Pyruvate. L-Serine <=> Pyruvate + Ammonia (R00220, EC 4.3.1.17, 4.3.1.19). Catalysed by L-serine dehydratase: sdaB (KP1_4416), sdaA (KP1_3455); threonine dehydratase: tdcB (KP1_3411), ilvA (KP1_0133).
L-2,4-Diaminobutanoate => 1,3-Diaminopropane. L-2,4-Diaminobutanoate <=> 1,3-Diaminopropane + CO2 (R07650, EC 4.1.1.86). Catalysed by L-2,4-diaminobutyrate decarboxylase: KP1_2853.
L-Threonine <=> Glycine. L-Threonine <=> Glycine + Acetaldehyde (R00751, EC 4.1.2.48). Catalysed by threonine aldolase: ltaE (KP1_1868).
Glycine <=> L-2-Amino-3-oxobutanoic acid. Acetyl-CoA + Glycine <=> CoA + L-2-Amino-3-oxobutanoic acid (R00371, EC 2.3.1.29). Catalysed by glycine C-acetyltransferase: kbl (KP1_5312).
Aminoacetone => Methylglyoxal. Aminoacetone + H2O + Oxygen <=> Methylglyoxal + Ammonia + Hydrogen peroxide (R02529, EC 1.4.3.21). Catalysed by primary-amine oxidase: tynA (KP1_2469).
Glycine <=> L-Allothreonine. L-Allothreonine <=> Glycine + Acetaldehyde (R06171, EC 4.1.2.48). Catalysed by threonine aldolase: ltaE.
L-Allothreonine => L-2-Amino-3-oxobutanoic acid. L-Allothreonine + NADP+ <=> L-2-Amino-3-oxobutanoic acid + NADPH + H+ (R10851, EC 1.1.1.381). Catalysed by 3-hydroxy acid dehydrogenase / malonic semialdehyde reductase: ydfG (KP1_2613).
L-Threonine => 2-Oxobutanoate. L-Threonine <=> 2-Oxobutanoate + Ammonia (R00996, EC 4.3.1.19). Catalysed by threonine dehydratase: tdcB, ilvA.
L-Threonine => L-2-Amino-3-oxobutanoic acid. L-Threonine + NAD+ <=> L-2-Amino-3-oxobutanoic acid + NADH + H+ (R01465, EC 1.1.1.103). Catalysed by threonine 3-dehydrogenase: tdh (KP1_5311).
L-Serine <=> D-Serine (R00589, EC 5.1.1.10). Catalysed by amino-acid racemase: ygeA (KP1_4528).
D-Serine <=> Pyruvate. D-Serine <=> Pyruvate + Ammonia (R00221, EC 4.3.1.18). Catalysed by D-serine dehydratase: dsdA (KP1_5458), KP1_0750.
L-Serine => L-Cysteine. L-Serine + Hydrogen sulfide <=> L-Cysteine + H2O (R00891, EC 4.2.1.22). Catalysed by cystathionine beta-synthase: KP1_4684.
L-Serine => Phosphatidylserine. CDP-diacylglycerol + L-Serine <=> CMP + Phosphatidylserine (R01800, EC 2.7.8.8). Catalysed by CDP-diacylglycerol---serine O-phosphatidyltransferase: pssA (KP1_4165).
L-Serine => L-Tryptophan. L-Serine + Indoleglycerol phosphate <=> L-Tryptophan + D-Glyceraldehyde 3-phosphate + H2O (R02722, EC 4.2.1.20). Catalysed by tryptophan synthase alpha chain: trpA (KP1_2294); tryptophan synthase beta chain: trpB (KP1_2295).
D-Glycerate <=> Hydroxypyruvate. D-Glycerate + NAD+ <=> Hydroxypyruvate + NADH + H+ (R01388, EC 1.1.1.81). Catalysed by glyoxylate/hydroxypyruvate/2-ketogluconate reductase: tkrA (KP1_5261); glyoxylate/hydroxypyruvate reductase: KP1_4239, ycdW (KP1_2043).
D-Glycerate <=> Hydroxypyruvate. D-Glycerate + NADP+ <=> Hydroxypyruvate + NADPH + H+ (R01392, EC 1.1.1.79, 1.1.1.81). Catalysed by glyoxylate/hydroxypyruvate/2-ketogluconate reductase: tkrA; glyoxylate/hydroxypyruvate reductase: KP1_4239, ycdW.
D-Glycerate => 2-Phospho-D-glycerate. D-Glycerate + ATP <=> 2-Phospho-D-glycerate + ADP (R08572, EC 2.7.1.165). Catalysed by glycerate 2-kinase: garK (KP1_4401), garK (KP1_4838), glxK (KP1_1369), KP1_2741; glycerate 2-kinase: KP1_2293.
2-Phospho-D-glycerate <=> 3-Phospho-D-glycerate (R01518, EC 5.4.2.11, 5.4.2.12). Catalysed by 2,3-bisphosphoglycerate-dependent phosphoglycerate mutase: gpmA (KP1_1712); 2,3-bisphosphoglycerate-independent phosphoglycerate mutase: yibO (KP1_5306); 2,3-bisphosphoglycerate-dependent phosphoglycerate mutase: gpmB (KP1_0812).

[Modules complete in this genome]
Serine biosynthesis, glycerate-3P => serine (M00020)
Cysteine biosynthesis, homocysteine + serine => cysteine (M00338)
Threonine biosynthesis, aspartate => homoserine => threonine (M00018)
Betaine biosynthesis, choline => betaine (M00555)
Glycine cleavage system (M00621)
